Propanoate metabolism in Acinetobacter baylyi ADP1
Subsystem of Acinetobacter_sp._ADP1_SEED_model (yw595/SEED), a genome-scale metabolic model of Acinetobacter baylyi ADP1. It holds 7 reactions and 7 genes.
The model file names no subsystems; reactions are grouped by the subsystem or pathway that their identifiers have in BiGG, VMH, KEGG or MetaCyc, so a group may be only a fragment of its pathway.

1. 2-Methylcitrate oxaloacetate-lyase (rxn00679), EC 4.1.3.31
   H2O + Oxaloacetate + Propionyl-CoA => CoA + H+ + 2-Methylcitrate  (cytosol)
   Genes: peg.2516

2. 2-Hydroxybutane-1,2,3-tricarboxylate hydro-lyase (rxn03060), EC 4.2.1.79
   2-Methylcitrate <=> H2O + cis-2-Methylaconitate  (cytosol)
   Genes: peg.2515

3. (2S,3R)-3-Hydroxybutane-1,2,3-tricarboxylate hydro-lyase (rxn03061), EC 4.2.1.99
   Methylisocitrate <=> H2O + cis-2-Methylaconitate  (cytosol)
   Genes: peg.2515

4. (2S,3R)-3-Hydroxybutane-1,2,3-tricarboxylate pyruvate-lyase (rxn00289), EC 4.1.3.30
   Methylisocitrate => Pyruvate + Succinate  (cytosol)
   Genes: peg.2517

5. ATP:acetate phosphotransferase (rxn00985), EC 2.7.2.1
   ATP + H+ + Propionate <=> ADP + Propionyl phosphate  (cytosol)
   Genes: peg.28

6. acetyl-CoA:phosphate acetyltransferase (rxn00670), EC 2.3.1.8
   Phosphate + H+ + Propionyl-CoA <=> CoA + Propionyl phosphate  (cytosol)
   Genes: peg.27

7. Acetoacetyl-CoA:acetate CoA-transferase (rxn00990), EC 2.8.3.8
   Acetate + Acetoacetyl-CoA <=> Acetyl-CoA + Acetoacetate  (cytosol)
   Genes: peg.2111 and peg.2112

Genes: peg.2515, peg.2516, peg.2517, peg.28, peg.27, peg.2111, peg.2112